AGORA 1.03 Brevibacterium massiliense 5401308: Folate metabolism
Organism: Brevibacterium massiliense 5401308
27 reactions and 19 genes.

- 7,8-dihydroneopterin 3-triphosphate(4-) + 3 H2O → Dihydroneopterin + 2 H+ + 3 phosphate in the cytosol. alkaline phosphatase (Dihydroneopterin) (EC 3.1.3.1), encoded by g.25151.CDS.524.
- meso-2,6-Diaminoheptanedioate + H2O + NADP+ ⇌ H+ + L-2-Amino-6-oxopimelate + NADPH + Ammonium in the cytosol. Meso-diaminopimelate D-dehydrogenase, encoded by g.25151.CDS.290.
- 2-Amino-4-hydroxy-6-hydroxymethyl-7,8-dihydropteridine + 4-Aminobenzoate → Dihydropteroate + H2O in the cytosol. dihydropteroate synthase, encoded by g.25151.CDS.166 or g.25151.CDS.444.
- ATP + Dihydropteroate + L-glutamate(1-) → ADP + 7,8-Dihydrofolate + H+ + phosphate in the cytosol. dihydrofolate synthase (EC 6.3.2.12, 6.3.2.17), encoded by 1176165.3.peg.1395.
- 5-formyltetrahydrofolate(2-) + H+ ⇌ H2O + 5,10-Methenyltetrahydrofolate in the cytosol. aminomethyltransferase, encoded by g.25151.CDS.1915.
- H2O + 5,10-Methenyltetrahydrofolate ⇌ 10-Formyltetrahydrofolate + H+ in the cytosol. Methenyltetrahydrofolate Cyclohydrolase (EC 1.5.1.15, 3.5.4.9), encoded by g.25151.CDS.2089 or (g.25151.CDS.612 and g.25151.CDS.612).
- 10-Formyltetrahydrofolate + ATP + 4 L-glutamate(1-) → 10-formyltetrahydrofolate-[Glu](5) + ADP + 3 H2O + H+ + phosphate in the cytosol. Folylpolyglutamate Synthetase (10Fthf), encoded by g.25151.CDS.1339 and g.25151.CDS.1339.
- 10-Formyltetrahydrofolate + H2O → Formate + H+ + 5,6,7,8-Tetrahydrofolate in the cytosol. formyltetrahydrofolate deformylase (EC 3.5.1.10), encoded by g.25151.CDS.1554.
- ATP + Formate + 5,6,7,8-Tetrahydrofolate → 10-Formyltetrahydrofolate + ADP + phosphate in the cytosol. Formate-Tetrahydrofolate Ligase, encoded by g.25151.CDS.2089.
- 2 NAD+ + 5,6,7,8-Tetrahydrofolate ⇌ Folate + H+ + 2 NADH in the cytosol. tetrahydrofolate NAD oxidoreductase, encoded by unknown gene.
- ATP + 4 L-glutamate(1-) + 5,6,7,8-Tetrahydrofolate → pentaglutamyl folate (THF) + ADP + 3 H2O + H+ + phosphate in the cytosol. Folylpolyglutamate Synthetase, encoded by 1176165.3.peg.1395.
- ATP + L-glutamate(1-) + 5,6,7,8-Tetrahydrofolate → ADP + H+ + phosphate + Tetrahydrofolyl-[Glu](2) in the cytosol. TetrahydrofolateL-glutamate gamma-ligase (ADP-forming) (EC 6.3.2.17), encoded by g.25151.CDS.1339 and g.25151.CDS.1339.
- 5-Formiminotetrahydrofolate + L-glutamate(1-) ⇌ N-Formimidoyl-L-glutamate + H+ + 5,6,7,8-Tetrahydrofolate in the cytosol. Glutamate formiminotransferase (EC 2.1.2.5) @ Glutamate formyltransferase, encoded by g.25151.CDS.1487.
- Glycine + NAD+ + 5,6,7,8-Tetrahydrofolate → CO2 + 5,10-Methylenetetrahydrofolate + NADH + Ammonium in the cytosol. Glycine Cleavage System (EC 1.4.4.2, 1.8.1.4, 2.1.2.10), encoded by g.25151.CDS.1915.
- 5-Methyltetrahydrofolate + NADP+ ⇌ 2 H+ + 5,10-Methylenetetrahydrofolate + NADPH in the cytosol. methylenetetrahydrofolate reductase NADPH2, encoded by g.25151.CDS.1257.
- 5,10-Methylenetetrahydrofolate + NADP+ ⇌ 5,10-Methenyltetrahydrofolate + NADPH in the cytosol. Methylenetetrahydrofolate Dehydrogenase (NADP) (EC 1.5.1.5), encoded by g.25151.CDS.612 and g.25151.CDS.612.
- 5,10-Methylenetetrahydrofolate + NAD+ ⇌ 5,10-Methenyltetrahydrofolate + NADH in the cytosol. Methylenetetrahydrofolate Dehydrogenase (NAD) (EC 1.5.1.15), no gene assigned.
- 5-Methyltetrahydrofolate + NAD+ ⇌ 2 H+ + 5,10-Methylenetetrahydrofolate + NADH in the cytosol. 5-Methyltetrahydrofolate:NAD+ Oxidoreductase / Ec:1.5.1.20, encoded by g.25151.CDS.1257.
- 5-formyltetrahydrofolate(2-) + ATP → ADP + 5,10-Methenyltetrahydrofolate + phosphate in the cytosol. 5-Formethyltetrahydrofolate Cyclo-Ligase (EC 6.3.3.2), encoded by g.25151.CDS.1577 or g.25151.CDS.1225.
- 2-Amino-4-hydroxy-6-hydroxymethyl-7,8-dihydropteridine + ATP → 2-Amino-4-hydroxy-6-hydroxymethyl-7,8-dihydropteridine diphosphate + AMP + H+ in the cytosol. 2-amino-4-hydroxy-6-hydroxymethyldihydropteridine diphosphokinase, encoded by g.25151.CDS.539.
- 2-Amino-4-hydroxy-6-hydroxymethyl-7,8-dihydropteridine diphosphate + 4-Aminobenzoate → Dihydropteroate + Diphosphate in the cytosol. dihydropteroate synthase (EC 2.5.1.15), encoded by g.25151.CDS.444 or g.25151.CDS.166.
- 6-hydroxymethyl dihydropterin + ATP → 6-hydroxymethyl-dihydropterin pyrophosphate + AMP + H+ in the cytosol. 6-hydroxymethyl-dihydropterin pyrophosphokinase (EC 2.7.6.3), encoded by 1176165.3.peg.547.
- 4-Aminobenzoate + 6-hydroxymethyl-dihydropterin pyrophosphate → Dihydropteroate + Diphosphate in the cytosol. dihydropteroate synthase (EC 2.5.1.15), encoded by 1176165.3.peg.33 or 1176165.3.peg.546.
- GTP + H2O → Formamidopyrimidine nucleoside triphosphate in the cytosol. GTP 7, 8-8, 9-Dihydrolase (EC 3.5.4.16), encoded by g.25151.CDS.343.
- Formamidopyrimidine nucleoside triphosphate + H2O → 2,5-Diaminopyrimidine nucleoside triphosphate + Formate + H+ in the cytosol. Formamidopyrimidine Nucleoside Triphosphate 7, 8-8, 9-Dihydrolase (EC 3.5.4.16), encoded by g.25151.CDS.343.
- 2,5-Diaminopyrimidine nucleoside triphosphate → 2,5-Diamino-6-(5-triphosphoryl-3,4-trihydroxy-2-oxopentyl)- amino-4-oxopyrimidine in the cytosol. GTP 7, 8-8, 9-Dihydrolase (EC 3.5.4.16), encoded by g.25151.CDS.343.
- 7,8-dihydroneopterin 3-triphosphate(4-) + H2O → 2,5-Diamino-6-(5-triphosphoryl-3,4-trihydroxy-2-oxopentyl)- amino-4-oxopyrimidine in the cytosol. 2-Amino-4-Hydroxy-6- (Erythro-1, 2, 3-Trihydroxypropyl) Dihydropteridine Triphosphate 7, 8-8, 9-Dihydrolase (EC 3.5.4.16), encoded by g.25151.CDS.343.

Genes: g.25151.CDS.524, g.25151.CDS.290, 1176165.3.peg.1395, g.25151.CDS.166, g.25151.CDS.444, 1176165.3.peg.33, 1176165.3.peg.546, g.25151.CDS.1915, g.25151.CDS.1339, g.25151.CDS.1577, g.25151.CDS.1225, g.25151.CDS.1554, g.25151.CDS.2089, g.25151.CDS.1487, g.25151.CDS.539, 1176165.3.peg.547, g.25151.CDS.1257, g.25151.CDS.612, g.25151.CDS.343